AGORA2 Salmonella enterica subsp enterica serovar Paratyphi A str JX05 19: Folate metabolism
Organism: Salmonella enterica subsp enterica serovar Paratyphi A str JX05 19
23 reactions and 18 genes.

1. 4-amino-4-deoxychorismate synthase, EC 2.6.1.85
   chorismate + L-glutamine -> 4-amino-4-deoxychorismate + L-glutamate  (cytosol)
   Genes: 1072570.3.1051_22.peg or 1072570.3.3472_21.peg

2. 4-aminobenzoate synthase, EC 4.1.3.38
   4-amino-4-deoxychorismate -> 4-Aminobenzoate + H+ + Pyruvate  (cytosol)
   Genes: 1072570.3.1700.peg

3. dihydropteroate synthase, EC 2.5.1.15
   2-Amino-4-hydroxy-6-hydroxymethyl-7,8-dihydropteridine + 4-Aminobenzoate -> Dihydropteroate + H2O  (cytosol)
   Genes: JXSPA_RS21175

4. dihydrofolate synthase, EC 6.3.2.12
   ATP + Dihydropteroate + L-glutamate -> ADP + 7,8-Dihydrofolate + H+ + phosphate  (cytosol)
   Genes: 1072570.3.472_11_19.peg

5. dihydrofolate reductase, EC 1.5.1.3
   7,8-Dihydrofolate + NADP+ <-> Folate + NADPH  (cytosol)
   Genes: JXSPA_RS07270

6. Dihydrofolate Reductase, EC 1.5.1.3
   7,8-Dihydrofolate + H+ + NADPH <-> NADP+ + 5,6,7,8-Tetrahydrofolate  (cytosol)
   Genes: 1072570.3.33_12.peg

7. TetrahydrofolateL-glutamate gamma-ligase (ADP-forming), EC 6.3.2.17
   ATP + L-glutamate + 5,6,7,8-Tetrahydrofolate -> ADP + H+ + phosphate + Tetrahydrofolyl-[Glu](2)  (cytosol)
   Genes: 1072570.3.472_11_19.peg

8. dihydropteroate synthase, EC 2.5.1.15
   2-Amino-4-hydroxy-6-hydroxymethyl-7,8-dihydropteridine diphosphate + 4-Aminobenzoate -> Dihydropteroate + Diphosphate  (cytosol)
   Genes: 1072570.3.3297.peg

9. Folylpolyglutamate Synthetase (10Fthf), EC 6.3.2.17
   10-Formyltetrahydrofolate + ATP + 4 L-glutamate -> 10-formyltetrahydrofolate-[Glu](5) + ADP + 3 H2O + H+ + phosphate  (cytosol)
   Genes: JXSPA_RS09165 and JXSPA_RS09165

10. Meso-diaminopimelate D-dehydrogenase, EC 1.4.1.16
   meso-2,6-Diaminoheptanedioate + H2O + NADP+ <-> H+ + L-2-Amino-6-oxopimelate + NADPH + Ammonium  (cytosol)
   Genes: 1072570.3.2997.peg or 1072570.3.477.peg

11. Dihydroneopterin triphosphate pyrophosphatase, EC 3.6.1.-
   7,8-dihydroneopterin 3-triphosphate(4-) + H2O -> Dihydroneopterin monophosphate + H+ + Diphosphate  (cytosol)

12. Dihydroneopterin monophosphate dephosphorylase, EC 3.6.1.-
   Dihydroneopterin monophosphate + H2O -> Dihydroneopterin + phosphate  (cytosol)

13. dihydroneopterin aldolase, EC 4.1.2.25
   Dihydroneopterin -> 2-Amino-4-hydroxy-6-hydroxymethyl-7,8-dihydropteridine + glycolaldehyde  (cytosol)
   Genes: 1072570.3.3211_7.peg

14. 2-amino-4-hydroxy-6-hydroxymethyldihydropteridine diphosphokinase, EC 2.7.6.3
   2-Amino-4-hydroxy-6-hydroxymethyl-7,8-dihydropteridine + ATP -> 2-Amino-4-hydroxy-6-hydroxymethyl-7,8-dihydropteridine diphosphate + AMP + H+  (cytosol)
   Genes: 1072570.3.141.peg

15. 5-Formethyltetrahydrofolate Cyclo-Ligase, EC 6.3.3.2
   5-formyltetrahydrofolate(2-) + ATP -> ADP + 5,10-Methenyltetrahydrofolate + phosphate  (cytosol)
   Genes: JXSPA_RS20080

16. Methenyltetrahydrofolate Cyclohydrolase, EC 3.5.4.9
   H2O + 5,10-Methenyltetrahydrofolate <-> 10-Formyltetrahydrofolate + H+  (cytosol)
   Genes: JXSPA_RS16695 and JXSPA_RS16695

17. formyltetrahydrofolate deformylase, EC 3.5.1.10
   10-Formyltetrahydrofolate + H2O -> Formate + H+ + 5,6,7,8-Tetrahydrofolate  (cytosol)
   Genes: JXSPA_RS11885

18. Methylenetetrahydrofolate Dehydrogenase (NADP), EC 1.5.1.5
   5,10-Methylenetetrahydrofolate + NADP+ <-> 5,10-Methenyltetrahydrofolate + NADPH  (cytosol)
   Genes: JXSPA_RS16695 and JXSPA_RS16695

19. methylenetetrahydrofolate reductase NADPH2, EC 1.5.1.20
   5-Methyltetrahydrofolate + NADP+ <-> 2 H+ + 5,10-Methylenetetrahydrofolate + NADPH  (cytosol)
   Genes: JXSPA_RS24850

20. GTP 7, 8-8, 9-Dihydrolase, EC 3.5.4.16
   GTP + H2O -> Formamidopyrimidine nucleoside triphosphate  (cytosol)
   Genes: JXSPA_RS09885

21. Formamidopyrimidine Nucleoside Triphosphate 7, 8-8, 9-Dihydrolase, EC 3.5.4.16
   Formamidopyrimidine nucleoside triphosphate + H2O -> 2,5-Diaminopyrimidine nucleoside triphosphate + Formate + H+  (cytosol)
   Genes: JXSPA_RS09885

22. GTP 7, 8-8, 9-Dihydrolase, EC 3.5.4.16
   2,5-Diaminopyrimidine nucleoside triphosphate -> 2,5-Diamino-6-(5-triphosphoryl-3,4-trihydroxy-2-oxopentyl)- amino-4-oxopyrimidine  (cytosol)
   Genes: JXSPA_RS09885

23. 2-Amino-4-Hydroxy-6- (Erythro-1, 2, 3-Trihydroxypropyl) Dihydropteridine Triphosphate 7, 8-8, 9-Dihydrolase, EC 3.5.4.16
   7,8-dihydroneopterin 3-triphosphate(4-) + H2O -> 2,5-Diamino-6-(5-triphosphoryl-3,4-trihydroxy-2-oxopentyl)- amino-4-oxopyrimidine  (cytosol)
   Genes: JXSPA_RS09885